One subsystem of blankName (kaist-sbml/BtaSBML2964), a genome-scale metabolic model of Homo sapiens: 30 reactions and 28 genes.

1. D-ribose-5-phosphate aldose-ketose-isomerase, EC 5.3.1.6
   ribose-5-phosphate ⇌ ribulose-5-phosphate  (endoplasmic reticulum)
   Genes: RPIA
   Evidence: PMID 14690456, 14988808, 15234337, 2843500

2. D-Ribose 1,5-phosphomutase, EC 5.4.2.2, 5.4.2.7
   ribose-1-phosphate ⇌ ribose-5-phosphate  (cytosol)
   Genes: PGM2 or PGM1
   Evidence: PMID 14953458, 3023765, 5769188, 8050998

3. ATP:D-ribose-5-phosphate diphosphotransferase, EC 2.7.6.1
   ATP + ribose-5-phosphate → AMP + H+ + PRPP  (cytosol)
   Genes: PRPS1L1 or PRPS2 or PRPS1
   Evidence: PMID 11101685, 7572345

4. ATP:D-ribose 5-phosphotransferase, EC 2.7.1.15
   ADP + H+ + ribose-5-phosphate ⇌ ATP + ribose  (cytosol)
   Genes: RBKS or BABAM2
   Evidence: PMID 13295274, 17618002

5. MAR04841, EC 1.2.1.5
   H+ + NADH + ribose ⇌ NAD+ + ribitol  (cytosol)
   Genes: ALDH3B1 or ALDH3A1 or ALDH1A3
   Evidence: PMID 15234337

6. D-ribose-5-phosphate aldose-ketose-isomerase, EC 5.3.1.6
   ribose-5-phosphate ⇌ ribulose-5-phosphate  (cytosol)
   Genes: RPIA
   Evidence: PMID 14690456, 14988808, 15234337, 2843500

7. D-Ribulose-5-phosphate 3-epimerase, EC 5.1.3.1
   D-xylulose-5-phosphate ⇌ ribulose-5-phosphate  (cytosol)
   Genes: RPE
   Evidence: PMID 15234337, 234468, 2843500

8. Ribulose 5-Phosphate 3-Epimerase, EC 5.1.3.1
   2 ribulose-5-phosphate ⇌ 2 D-xylulose-5-phosphate  (cytosol)
   Genes: RPE
   Evidence: PMID 4382012, 13575411
   Note: Harpers illustrated Biochemistry (2009) 28th edition pages 174-183, ISBN:9781282335806

9. D-Fructose 6-phosphate:D-glyceraldehyde-3-phosphate glycolaldehyde transferase, EC 2.2.1.1
   D-xylulose-5-phosphate + erythrose-4-phosphate ⇌ fructose-6-phosphate + GAP  (cytosol)
   Genes: TKTL2 or TKT or TKTL1
   Evidence: PMID 234468, 2495942, 2843500, 3089282, 5141430, 7115375, 7154948, 9924800

10. sedoheptulose-7-phosphate:D-glyceraldehyde-3-phosphate glyceronetransferase, EC 2.2.1.2
   GAP + sedoheptulose-7-phosphate ⇌ erythrose-4-phosphate + fructose-6-phosphate  (cytosol)
   Genes: TALDO1
   Evidence: PMID 8549825

11. 2-deoxy-D-ribose-5-phosphate acetaldehyde-lyase (D-glyceraldehyde-3-phosphate-forming), EC 4.1.2.4
   2-deoxy-D-ribose-5-phosphate ⇌ acetaldehyde + GAP  (cytosol)
   Genes: DERA
   Evidence: PMID 4989681, 9226884

12. sedoheptulose-7-phosphate:D-glyceraldehyde-3-phosphate glycolaldehyde transferase, EC 2.2.1.1
   D-xylulose-5-phosphate + ribose-5-phosphate ⇌ GAP + sedoheptulose-7-phosphate  (cytosol)
   Genes: TKTL2 or TKT or TKTL1
   Evidence: PMID 13385248, 2495942

13. ATP:Sedoheptulose 7-phosphate 1-phosphotransferase, EC 2.7.1.11
   ADP + H+ + sedoheptulose-1,7-bisphosphate ⇌ ATP + sedoheptulose-7-phosphate  (cytosol)
   Genes: PFKP or PFKL or PFKM
   Evidence: PMID 4084320, 4272358

14. MAR04568, EC 2.7.1.11
   H+ + sedoheptulose-1,7-bisphosphate + UDP ⇌ sedoheptulose-7-phosphate + UTP  (cytosol)
   Genes: PFKP or PFKL or PFKM
   Evidence: PMID 11945275

15. ATP:sedoheptulose 7-phosphate, EC 2.7.1.14
   ATP + sedoheptulose ⇌ ADP + H+ + sedoheptulose-7-phosphate  (cytosol)
   Genes: SHPK

16. ATP:sedoheptulose 1-phosphotransferase, EC 2.7.1.3
   ATP + sedoheptulose ⇌ ADP + H+ + sedoheptulose-1-phosphate  (cytosol)
   Genes: KHK

17. 2-deoxy-D-ribose 1-phosphate 1,5-phosphomutase, EC 5.4.2.7
   2-deoxy-D-ribose-1-phosphate ⇌ 2-deoxy-D-ribose-5-phosphate  (cytosol)
   Genes: PGM2
   Evidence: PMID 3023765

18. ATP:2-deoxy-D-ribose 5-phosphotransferase, EC 2.7.1.15
   ATP + deoxyribose → 2-deoxy-D-ribose-5-phosphate + ADP + H+  (cytosol)
   Genes: RBKS or BABAM2

19. L-Arabinitol 4-Dehydrogenase, EC 3.1.1.4
   NAD+ + D-Arabitol ⇌ H+ + L-xylulose + NADH  (cytosol)
   Evidence: PMID 16435225

20. Hydrolysis of Glycylphenylalanine
   H2O + Glycyl-Phenylalanine ⇌ glycine + phenylalanine  (cytosol)
   Note: most probable reaction. added during gap filling.

21. D-glucose-6-phosphate:NADP+ 1-oxidoreductase, EC 1.1.1.49
   glucose-6-phosphate + NADP+ → glucono-1,5-lactone-6-phosphate + H+ + NADPH  (endoplasmic reticulum)
   Genes: G6PD
   Evidence: PMID 15774558, 16756494, 2753047, 4169027

22. 6-Phospho-D-glucono-1,5-lactone lactonohydrolase, EC 3.1.1.31
   glucono-1,5-lactone-6-phosphate + H2O → 6-phospho-D-gluconate + H+  (endoplasmic reticulum)
   Genes: SPSB1 or PGLS
   Evidence: PMID 3858849, 3932573, 6852020, 971315

23. 6-phospho-D-gluconate:NADP+ 2-oxidoreductase (decarboxylating), EC 1.1.1.44
   6-phospho-D-gluconate + NADP+ → CO2 + NADPH + ribulose-5-phosphate  (endoplasmic reticulum)
   Genes: PGD
   Evidence: PMID 12398160, 1504088, 15558954, 16756494, 2753047, 3943305, 6212636, 7194116, 7225115, 7623792

24. D-glucose-6-phosphate:NAD+ 1-oxidoreductase, EC 3.1.1.31
   glucono-1,5-lactone-6-phosphate + H+ + NADH ⇌ glucose-6-phosphate + NAD+  (endoplasmic reticulum)
   Genes: SPSB1 or PGLS

25. D-glucose-6-phosphate:NADP+ 1-oxidoreductase, EC 1.1.1.49
   glucono-1,5-lactone-6-phosphate + H+ + NADPH ⇌ glucose-6-phosphate + NADP+  (cytosol)
   Genes: G6PD
   Evidence: PMID 15774558, 16756494, 2753047, 4169027

26. Glucose 6-Phosphate Dehydrogenase
   3 glucose-6-phosphate + 3 NADP+ → 3 glucono-1,5-lactone-6-phosphate + 3 H+ + 3 NADPH  (cytosol)
   Genes: G6PD
   Evidence: PMID 4382012, 13575411
   Note: Harpers illustrated Biochemistry (2009) 28th edition pages 174-183, ISBN:9781282335806

27. 6-Phospho-D-glucono-1,5-lactone lactonohydrolase, EC 3.1.1.31
   glucono-1,5-lactone-6-phosphate + H2O → 6-phospho-D-gluconate + H+  (cytosol)
   Genes: SPSB1 or PGLS
   Evidence: PMID 3858849, 3932573, 6852020, 971315

28. Phosphogluconate dehydrogenase, EC 1.1.1.44
   6-phospho-D-gluconate + NADP+ → CO2 + NADPH + ribulose-5-phosphate  (cytosol)
   Genes: PGD
   Evidence: PMID 12398160, 1504088, 15558954, 16756494, 2753047, 3943305, 6212636, 7194116, 7225115, 7623792, 4382012, 13575411
   Note: Harpers illustrated Biochemistry (2009) 28th edition pages 174-183, ISBN:9781282335806

29. ATP:D-gluconate 6-phosphotransferase, EC 2.3.1.57
   6-phospho-D-gluconate + ADP + H+ ⇌ ATP + D-gluconic acid  (cytosol)
   Genes: SAT2 or SAT1
   Evidence: PMID 10978316

30. 6-Phosphogluconolactonase, EC 3.1.1.31
   3 glucono-1,5-lactone-6-phosphate + 3 H2O → 3 6-phospho-D-gluconate + 3 H+  (cytosol)
   Genes: PGLS
   Evidence: PMID 4382012, 13575411
   Note: Harpers illustrated Biochemistry (2009) 28th edition pages 174-183, ISBN:9781282335806

Genes: PRPS1L1, PRPS2, PRPS1, G6PD, RBKS, BABAM2, RPIA, PGM2, PGM1, DERA, TKTL2, TKT, TKTL1, PGD, SAT2, SAT1, RPE, TALDO1, PFKP, PFKL, PFKM, SHPK, KHK, SPSB1, PGLS, ALDH3B1, ALDH3A1, ALDH1A3

Subsystem: Pentose phosphate pathway